One subsystem of Path2Models BMID000000142738, a genome-scale metabolic model of Ruminococcus obeum A2-162: 1 reaction and 2 genes.
The model assigns no subsystems; reactions are grouped by the KEGG pathway of their KEGG reaction, so a group may be only a fragment of its pathway. Arrows are two-way because the pipeline did not curate directions.

- (S)-lactate + acetyl-CoA(4-) ⇌ lactoyl-CoA(4-) + acetate in the intracellular. R05508 (EC 2.8.3.1), encoded by CK5_33950 or CK5_34220.

Subsystem: Styrene degradation